CHCC6086 (Chrats-Melkonian/mi_cheese): Threonine and Lysine Metabolism
Organism: an organism or community that the file does not name
13 reactions and 10 genes.
The model file names no subsystems; reactions are grouped by the subsystem or pathway that their identifiers have in BiGG, VMH, KEGG or MetaCyc, so a group may be only a fragment of its pathway.

reaction | equation | compartment | EC | gene rule | PMID
Aspartate kinase | L-Aspartate + ATP <-> 4-Phospho-L-aspartate + ADP | cytosol | 2.7.2.4 | CHCC6086_ID_6_22 | -
Aspartate-semialdehyde dehydrogenase | L-Aspartate 4-semialdehyde + NADP+ + Phosphate <-> 4-Phospho-L-aspartate + H+ + NADPH | cytosol | 1.2.1.11 | CHCC6086_ID_19_104 | -
L-allo-threonine dehydrogenase | L-Allo-threonine + NADP+ <-> L-2-Amino-3-oxobutanoate + H+ + NADPH | cytosol | 1.1.1.381 | CHCC6086_ID_19_188 | -
Homoserine dehydrogenase (NADPH) | L-Homoserine + NADP+ <-> L-Aspartate 4-semialdehyde + H+ + NADPH | cytosol | 1.1.1.3 | CHCC6086_ID_11_108 | -
Dihydrodipicolinate synthase | L-Aspartate 4-semialdehyde + Pyruvate -> 2,3-Dihydrodipicolinate + H+ + 2 H2O | cytosol | - | CHCC6086_ID_19_106 | -
Dihydrodipicolinate reductase (NADPH) | 2,3-Dihydrodipicolinate + H+ + NADPH -> NADP+ + 2,3,4,5-Tetrahydrodipicolinate | cytosol | 1.3.1.26 | CHCC6086_ID_19_167 | -
Tetrahydrodipicolinate succinylase | H2O + Succinyl-CoA + 2,3,4,5-Tetrahydrodipicolinate -> CoA + N-Succinyl-2-L-amino-6-oxoheptanedioate | cytosol | 2.3.1.117 | - | -
Succinyldiaminopimelate transaminase | 2-Oxoglutarate + N-Succinyl-LL-2,6-diaminoheptanedioate <-> L-Glutamate + N-Succinyl-2-L-amino-6-oxoheptanedioate | cytosol | 2.6.1.17 | - | -
Homoserine kinase | ATP + L-Homoserine -> ADP + H+ + O-Phospho-L-homoserine | cytosol | 2.7.1.39 | CHCC6086_ID_11_109 | -
Threonine synthase | H2O + O-Phospho-L-homoserine -> Phosphate + L-Threonine | cytosol | 4.2.3.1 | CHCC6086_ID_1_208 | -
Succinyl-diaminopimelate desuccinylase | H2O + N-Succinyl-LL-2,6-diaminoheptanedioate -> LL-2,6-Diaminoheptanedioate + Succinate | cytosol | 3.5.1.18 | CHCC6086_ID_23_12 | -
Diaminopimelate epimerase | LL-2,6-Diaminoheptanedioate <-> Meso-2,6-Diaminoheptanedioate | cytosol | 5.1.1.7 | - | -
Diaminopimelate decarboxylase | Meso-2,6-Diaminoheptanedioate + H+ -> CO2 + L-Lysine | cytosol | 4.1.1.20 | CHCC6086_ID_11_280 | -